A KEGG organism pathway
Organism: Pseudomonas frederiksbergensis (Prokaryotes > Bacteria > other Gammaproteobacteria > Pseudomonas) (part 10 of 11)
Projected from a reference pathway through KEGG orthologs, so not all of it need apply to this organism.

Further reactions:
  ADP-ribose <=> D-Ribose 5-phosphate. ADP-ribose + H2O <=> AMP + D-Ribose 5-phosphate (R01054, EC 3.6.1.13, 3.6.1.-). Catalysed by ADP-ribose diphosphatase: nudF (PFAS1_08680); ADP compounds hydrolase: PFAS1_09795.
  Butanal <=> Butanoyl-CoA. Butanal + CoA + NAD+ <=> Butanoyl-CoA + NADH + H+ (R01172, EC 1.2.1.10, 1.2.1.87). Catalysed by acetaldehyde/propanal dehydrogenase: PFAS1_28770.
  2-Oxosuccinamate <=> Oxaloacetate. 2-Oxosuccinamate + H2O <=> Oxaloacetate + Ammonia (R00348, EC 3.5.1.3). Catalysed by omega-amidase: PFAS1_05995.
  Acyl-[acyl-carrier protein] <=> trans-2,3-Dehydroacyl-[acyl-carrier protein]. Acyl-[acyl-carrier protein] + NADP+ <=> trans-2,3-Dehydroacyl-[acyl-carrier protein] + NADPH + H+ (R01404, EC 1.3.1.10). Catalysed by enoyl-[acyl-carrier protein] reductase I: PFAS1_27085.
  5-Methylcytosine <=> Thymine. 5-Methylcytosine + H2O <=> Thymine + Ammonia (R01411, EC 3.5.4.1). Catalysed by cytosine/creatinine deaminase: PFAS1_02490.
  Cob(I)alamin <=> Cobamide coenzyme. ATP + Cob(I)alamin <=> Triphosphate + Cobamide coenzyme (R01492, EC 2.5.1.17). Catalysed by cob(I)alamin adenosyltransferase: PFAS1_05035; cob(I)alamin adenosyltransferase: PFAS1_19720.
  2-Amino-2-deoxy-D-gluconate <=> 2-Dehydro-3-deoxy-D-gluconate. 2-Amino-2-deoxy-D-gluconate <=> 2-Dehydro-3-deoxy-D-gluconate + Ammonia (R01544, EC 4.3.1.9). Catalysed by glucosaminate ammonia-lyase: PFAS1_06720.
  Deoxycytidine <=> dCMP. dCMP + H2O <=> Deoxycytidine + Orthophosphate (R01664, EC 3.1.3.5). Catalysed by 5'-nucleotidase: PFAS1_01795; 5'/3'-nucleotidase: PFAS1_17510.
  Pyridoxal <=> Pyridoxamine. Pyridoxamine + H2O + Oxygen <=> Pyridoxal + Ammonia + Hydrogen peroxide (R01710, EC 1.4.3.5). Catalysed by pyridoxamine 5'-phosphate oxidase: PFAS1_17860, PFAS1_27650.
  Pyridoxal <=> Pyridoxine. Pyridoxine + Oxygen <=> Pyridoxal + Hydrogen peroxide (R01711, EC 1.4.3.5). Catalysed by pyridoxamine 5'-phosphate oxidase: PFAS1_17860, PFAS1_27650.
  (R)-S-Lactoylglutathione <=> (R)-Lactate. (R)-S-Lactoylglutathione + H2O <=> Glutathione + (R)-Lactate (R01736, EC 3.1.2.6). Catalysed by hydroxyacylglutathione hydrolase: PFAS1_16460, PFAS1_27050.
  2-Keto-D-gluconic acid <=> D-Gluconic acid. D-Gluconic acid + NADP+ <=> 2-Keto-D-gluconic acid + NADPH + H+ (R01739, EC 1.1.1.215). Catalysed by glyoxylate/hydroxypyruvate/2-ketogluconate reductase: PFAS1_06440.
  2-Keto-D-gluconic acid <=> D-Gluconic acid. D-Gluconic acid + FAD <=> 2-Keto-D-gluconic acid + FADH2 (R01741, EC 1.1.99.3). Catalysed by gluconate 2-dehydrogenase alpha chain: PFAS1_10575; gluconate 2-dehydrogenase gamma chain: PFAS1_10570.
  O-Acetyl-L-homoserine <=> L-Homoserine. Acetyl-CoA + L-Homoserine <=> CoA + O-Acetyl-L-homoserine (R01776, EC 2.3.1.31). Catalysed by homoserine O-acetyltransferase/O-succinyltransferase: PFAS1_13040.
  Quinate <=> 3-Dehydroquinate. Quinate + NAD+ <=> 3-Dehydroquinate + NADH + H+ (R01872, EC 1.1.1.24). Catalysed by quinate/shikimate dehydrogenase (NAD+): PFAS1_15210.
  N-Methylhistamine <=> Methylimidazole acetaldehyde. N-Methylhistamine + H2O + Oxygen <=> Methylimidazole acetaldehyde + Ammonia + Hydrogen peroxide (R04674, EC 1.4.3.4). Catalysed by monoamine oxidase: PFAS1_13255.
  Mannitol <=> D-Mannitol 1-phosphate. D-Mannitol 1-phosphate + H2O <=> Mannitol + Orthophosphate (R02167, EC 3.1.3.22). Catalysed by mannitol-1-/sugar-/sorbitol-6-phosphatase: PFAS1_00445.
  Nicotinamide-beta-riboside <=> Nicotinamide D-ribonucleotide. Nicotinamide D-ribonucleotide + H2O <=> Nicotinamide-beta-riboside + Orthophosphate (R02323, EC 3.1.3.5). Catalysed by 5'-nucleotidase: PFAS1_01795; 5'/3'-nucleotidase: PFAS1_17510.
  Nicotinamide D-ribonucleotide <=> NAD+. NAD+ + H2O <=> AMP + Nicotinamide D-ribonucleotide (R00103, EC 3.6.1.22, 3.6.1.9). Catalysed by NAD+ diphosphatase: PFAS1_25745; nucleoside triphosphate diphosphatase: PFAS1_03965.
  Nicotinamide D-ribonucleotide <=> NAD+. ATP + Nicotinamide D-ribonucleotide <=> Diphosphate + NAD+ (R00137, EC 2.7.7.18). Catalysed by nicotinate-nucleotide adenylyltransferase: PFAS1_14885.
  Nicotinamide D-ribonucleotide <=> Nicotinate D-ribonucleotide. Nicotinamide D-ribonucleotide + H2O <=> Nicotinate D-ribonucleotide + Ammonia (R02322, EC 3.5.1.42). Catalysed by nicotinamide-nucleotide amidase: PFAS1_17560, PFAS1_26315.
  2,4-Diketo-3-deoxy-L-fuconate <=> (S)-Lactate. 2,4-Diketo-3-deoxy-L-fuconate + H2O <=> (S)-Lactate + Pyruvate (R10691, EC 3.7.1.26). Catalysed by 2,4-didehydro-3-deoxy-L-rhamnonate hydrolase: PFAS1_24670.
  Deoxyuridine <=> dUMP. dUMP + H2O <=> Deoxyuridine + Orthophosphate (R02102, EC 3.1.3.5). Catalysed by 5'-nucleotidase: PFAS1_01795; 5'/3'-nucleotidase: PFAS1_17510.
  (R)-S-Lactoylglutathione <=> Methylglyoxal. (R)-S-Lactoylglutathione <=> Glutathione + Methylglyoxal (R02530, EC 4.4.1.5). Catalysed by lactoylglutathione lyase: PFAS1_25295.
  2-Keto-D-gluconic acid <=> 6-Phospho-2-dehydro-D-gluconate. ATP + 2-Keto-D-gluconic acid <=> ADP + 6-Phospho-2-dehydro-D-gluconate (R02658, EC 2.7.1.13). Catalysed by dehydrogluconokinase: PFAS1_25375.
  6-Phospho-2-dehydro-D-gluconate <=> 6-Phospho-D-gluconate. 6-Phospho-D-gluconate + NAD+ <=> 6-Phospho-2-dehydro-D-gluconate + NADH + H+ (R02032, EC 1.1.1.43). Catalysed by phosphogluconate 2-dehydrogenase: PFAS1_25365.
  6-Phospho-2-dehydro-D-gluconate <=> 6-Phospho-D-gluconate. 6-Phospho-D-gluconate + NADP+ <=> 6-Phospho-2-dehydro-D-gluconate + NADPH + H+ (R02034, EC 1.1.1.43). Catalysed by phosphogluconate 2-dehydrogenase: PFAS1_25365.
  beta-D-Fructose 6-phosphate <=> alpha-D-Glucose 6-phosphate. alpha-D-Glucose 6-phosphate <=> beta-D-Fructose 6-phosphate (R02740, EC 5.3.1.9). Catalysed by glucose-6-phosphate isomerase: PFAS1_15725.
  2-Deoxy-D-ribose 5-phosphate <=> Deoxyribose. 2-Deoxy-D-ribose 5-phosphate + ADP <=> Deoxyribose + ATP (R02750, EC 2.7.1.15). Catalysed by ribokinase: PFAS1_21555.
  3-Oxoacyl-[acyl-carrier protein] <=> (3R)-3-Hydroxyacyl-[acyl-carrier protein]. (3R)-3-Hydroxyacyl-[acyl-carrier protein] + NADP+ <=> 3-Oxoacyl-[acyl-carrier protein] + NADPH + H+ (R02767, EC 1.1.1.100). Catalysed by 3-oxoacyl-[acyl-carrier protein] reductase: fabG, PFAS1_07860, PFAS1_09055, PFAS1_20470, PFAS1_25120.
  (3R)-3-Hydroxyacyl-[acyl-carrier protein] <=> trans-2,3-Dehydroacyl-[acyl-carrier protein]. (3R)-3-Hydroxyacyl-[acyl-carrier protein] <=> trans-2,3-Dehydroacyl-[acyl-carrier protein] + H2O (R10208, EC 4.2.1.59). Catalysed by 3-hydroxyacyl-[acyl-carrier protein] dehydratase / trans-2-decenoyl-[acyl-carrier protein] isomerase: PFAS1_03945; 3-hydroxyacyl-[acyl-carrier-protein] dehydratase: PFAS1_17425.
  UDP-N-acetylmuramoyl-L-alanine <=> UDP-N-acetylmuramoyl-L-alanyl-D-glutamate. ATP + UDP-N-acetylmuramoyl-L-alanine + D-Glutamate <=> ADP + Orthophosphate + UDP-N-acetylmuramoyl-L-alanyl-D-glutamate (R02783, EC 6.3.2.9). Catalysed by UDP-N-acetylmuramoylalanine--D-glutamate ligase: murD (PFAS1_16625).
  UDP-N-acetylmuramoyl-L-alanyl-gamma-D-glutamyl-L-lysine <=> UDPMurNAc(oyl-L-Ala-D-gamma-Glu-L-Lys-D-Ala-D-Ala). ATP + UDP-N-acetylmuramoyl-L-alanyl-gamma-D-glutamyl-L-lysine + D-Alanyl-D-alanine <=> ADP + Orthophosphate + UDPMurNAc(oyl-L-Ala-D-gamma-Glu-L-Lys-D-Ala-D-Ala) (R04573, EC 6.3.2.10). Catalysed by UDP-N-acetylmuramoyl-tripeptide--D-alanyl-D-alanine ligase: PFAS1_16615.
  UDPMurNAc(oyl-L-Ala-D-gamma-Glu-L-Lys-D-Ala-D-Ala) <=> MurAc(oyl-L-Ala-D-gamma-Glu-L-Lys-D-Ala-D-Ala)-diphospho-undecaprenol. UDPMurNAc(oyl-L-Ala-D-gamma-Glu-L-Lys-D-Ala-D-Ala) + di-trans,poly-cis-Undecaprenyl phosphate <=> UMP + MurAc(oyl-L-Ala-D-gamma-Glu-L-Lys-D-Ala-D-Ala)-diphospho-undecaprenol (R05629, EC 2.7.8.13). Catalysed by phospho-N-acetylmuramoyl-pentapeptide-transferase: PFAS1_16620.
  MurAc(oyl-L-Ala-D-gamma-Glu-L-Lys-D-Ala-D-Ala)-diphospho-undecaprenol <=> Undecaprenyl-diphospho-N-acetylmuramoyl-(N-acetylglucosamine)-L-alanyl-gamma-D-glutamyl-L-lysyl-D-alanyl-D-alanine. MurAc(oyl-L-Ala-D-gamma-Glu-L-Lys-D-Ala-D-Ala)-diphospho-undecaprenol + UDP-N-acetyl-alpha-D-glucosamine <=> Undecaprenyl-diphospho-N-acetylmuramoyl-(N-acetylglucosamine)-L-alanyl-gamma-D-glutamyl-L-lysyl-D-alanyl-D-alanine + UDP (R05662, EC 2.4.1.227). Catalysed by UDP-N-acetylglucosamine--N-acetylmuramyl-(pentapeptide) pyrophosphoryl-undecaprenol N-acetylglucosamine transferase: PFAS1_16635.
  XTP <=> Xanthosine 5'-phosphate. XTP + H2O <=> Xanthosine 5'-phosphate + Diphosphate (R02720, EC 3.6.1.66). Catalysed by XTP/dITP diphosphohydrolase: PFAS1_13025.
  5-Hydroxyindoleacetaldehyde <=> Serotonin. Serotonin + H2O + Oxygen <=> 5-Hydroxyindoleacetaldehyde + Ammonia + Hydrogen peroxide (R02908, EC 1.4.3.4). Catalysed by monoamine oxidase: PFAS1_13255.
  Pantetheine <=> Pantetheine 4'-phosphate. ATP + Pantetheine <=> ADP + Pantetheine 4'-phosphate (R02971, EC 2.7.1.33). Catalysed by type III pantothenate kinase: PFAS1_14180.
  UDP-N-acetylmuramoyl-L-alanine <=> UDP-N-acetylmuramate. ATP + UDP-N-acetylmuramate + L-Alanine <=> ADP + Orthophosphate + UDP-N-acetylmuramoyl-L-alanine (R03193, EC 6.3.2.8). Catalysed by UDP-N-acetylmuramate--alanine ligase: PFAS1_16640.
  4-Trimethylammoniobutanoate <=> Carnitine. 4-Trimethylammoniobutanoate + 2-Oxoglutarate + Oxygen <=> Carnitine + Succinate + CO2 (R02397, EC 1.14.11.1). Catalysed by gamma-butyrobetaine dioxygenase: PFAS1_13510.
  2-Carboxy-2,5-dihydro-5-oxofuran-2-acetate <=> 3-Carboxy-cis,cis-muconate (R03307, EC 5.5.1.2). Catalysed by 3-carboxy-cis,cis-muconate cycloisomerase: PFAS1_18045.
  3-Carboxy-cis,cis-muconate <=> 3,4-Dihydroxybenzoate. 3,4-Dihydroxybenzoate + Oxygen <=> 3-Carboxy-cis,cis-muconate (R01631, EC 1.13.11.3). Catalysed by protocatechuate 3,4-dioxygenase, alpha subunit: PFAS1_18030; protocatechuate 3,4-dioxygenase, beta subunit: PFAS1_18025.
  2-Carboxy-2,5-dihydro-5-oxofuran-2-acetate <=> 2-Oxo-2,3-dihydrofuran-5-acetate. 2-Carboxy-2,5-dihydro-5-oxofuran-2-acetate <=> 2-Oxo-2,3-dihydrofuran-5-acetate + CO2 (R03470, EC 4.1.1.44). Catalysed by 4-carboxymuconolactone decarboxylase: PFAS1_07005, PFAS1_18055, PFAS1_24465.
  3'-AMP <=> Adenosine. 3'-AMP + H2O <=> Adenosine + Orthophosphate (R01562, EC 3.1.3.6). Catalysed by 5'/3'-nucleotidase: PFAS1_17510.
  3'-UMP <=> Uridine. 3'-UMP + H2O <=> Uridine + Orthophosphate (R01877, EC 3.1.3.6). Catalysed by 5'/3'-nucleotidase: PFAS1_17510.
  Cyanate <=> Carbamate. Cyanate + H+ + HCO3- <=> CO2 + Carbamate (R03546, EC 4.2.1.104). Catalysed by cyanate lyase: PFAS1_28065.
  Carbamate <=> Carbamoyl phosphate. ATP + Carbamate <=> ADP + Carbamoyl phosphate (R01395, EC 2.7.2.2, 6.3.5.5). Catalysed by carbamate kinase: PFAS1_23040; carbamoyl-phosphate synthase large subunit: PFAS1_07365; carbamoyl-phosphate synthase small subunit: PFAS1_07370.
  Hydrogen selenide <=> Selenophosphoric acid. ATP + Hydrogen selenide + H2O <=> AMP + Selenophosphoric acid + Orthophosphate (R03595, EC 2.7.9.3). Catalysed by selenide, water dikinase: PFAS1_02390.
  Selenophosphoric acid <=> L-Selenocysteinyl-tRNA(Sec). L-Seryl-tRNA(Sec) + Selenophosphoric acid <=> L-Selenocysteinyl-tRNA(Sec) + Orthophosphate (R08219, EC 2.9.1.1). Catalysed by L-seryl-tRNA(Ser) seleniumtransferase: PFAS1_26265.
  Glutaminyl-tRNA <=> L-Glutamine. ATP + L-Glutamine + tRNA(Gln) <=> AMP + Diphosphate + Glutaminyl-tRNA (R03652, EC 6.1.1.18). Catalysed by glutaminyl-tRNA synthetase: PFAS1_01425.
  Aminoacetone <=> Methylglyoxal. Aminoacetone + H2O + Oxygen <=> Methylglyoxal + Ammonia + Hydrogen peroxide (R02529, EC 1.4.3.4). Catalysed by monoamine oxidase: PFAS1_13255.
  Phylloquinone <=> Phylloquinol. Phylloquinone + NADH + H+ <=> Phylloquinol + NAD+ (R03816, EC 1.6.5.2). Catalysed by NAD(P)H dehydrogenase (quinone): PFAS1_00495; NAD(P)H dehydrogenase (quinone): PFAS1_04030, PFAS1_20320.
  Glutaminyl-tRNA <=> L-Glutamyl-tRNA(Gln). Glutaminyl-tRNA + L-Glutamate + Orthophosphate + ADP <=> L-Glutamyl-tRNA(Gln) + L-Glutamine + ATP + H2O (R03905, EC 6.3.5.7). Catalysed by aspartyl-tRNA(Asn)/glutamyl-tRNA(Gln) amidotransferase subunit A: PFAS1_06985; aspartyl-tRNA(Asn)/glutamyl-tRNA(Gln) amidotransferase subunit B: gatB (PFAS1_06990); aspartyl-tRNA(Asn)/glutamyl-tRNA(Gln) amidotransferase subunit C: PFAS1_06980.
  3'-CMP <=> Cytidine. 3'-CMP + H2O <=> Cytidine + Orthophosphate (R02370, EC 3.1.3.6). Catalysed by 5'/3'-nucleotidase: PFAS1_17510.
  2-Hydroxyglutarate <=> 2-Hydroxyglutaryl-CoA. Acetyl-CoA + 2-Hydroxyglutarate <=> Acetate + 2-Hydroxyglutaryl-CoA (R04000, EC 2.8.3.12). Catalysed by glutaconate CoA-transferase, subunit A: PFAS1_18010; glutaconate CoA-transferase, subunit B: PFAS1_18015.
  3-Hydroxyisovaleryl-CoA <=> 3-Methylcrotonyl-CoA. 3-Hydroxyisovaleryl-CoA <=> 3-Methylcrotonyl-CoA + H2O (R04137, EC 4.2.1.17). Catalysed by enoyl-CoA hydratase: PFAS1_25805; 3-hydroxyacyl-CoA dehydrogenase / enoyl-CoA hydratase / 3-hydroxybutyryl-CoA epimerase: PFAS1_20255; 3-hydroxyacyl-CoA dehydrogenase / enoyl-CoA hydratase / 3-hydroxybutyryl-CoA epimerase / enoyl-CoA isomerase: PFAS1_20940.
  2-Aminoethylphosphonate <=> Phosphonoacetaldehyde. 2-Aminoethylphosphonate + Pyruvate <=> Phosphonoacetaldehyde + L-Alanine (R04152, EC 2.6.1.37). Catalysed by 2-aminoethylphosphonate-pyruvate transaminase: PFAS1_02045, PFAS1_24590.
  (2S,3S)-3-Hydroxy-2-methylbutanoyl-CoA <=> 2-Methylacetoacetyl-CoA. (2S,3S)-3-Hydroxy-2-methylbutanoyl-CoA + NAD+ <=> 2-Methylacetoacetyl-CoA + NADH + H+ (R04203, EC 1.1.1.35). Catalysed by 3-hydroxyacyl-CoA dehydrogenase / enoyl-CoA hydratase / 3-hydroxybutyryl-CoA epimerase: PFAS1_20255; 3-hydroxyacyl-CoA dehydrogenase / enoyl-CoA hydratase / 3-hydroxybutyryl-CoA epimerase / enoyl-CoA isomerase: PFAS1_20940.
  (2S,3S)-3-Hydroxy-2-methylbutanoyl-CoA <=> 2-Methylbut-2-enoyl-CoA. (2S,3S)-3-Hydroxy-2-methylbutanoyl-CoA <=> 2-Methylbut-2-enoyl-CoA + H2O (R04204, EC 4.2.1.17). Catalysed by enoyl-CoA hydratase: PFAS1_25805; 3-hydroxyacyl-CoA dehydrogenase / enoyl-CoA hydratase / 3-hydroxybutyryl-CoA epimerase: PFAS1_20255; 3-hydroxyacyl-CoA dehydrogenase / enoyl-CoA hydratase / 3-hydroxybutyryl-CoA epimerase / enoyl-CoA isomerase: PFAS1_20940.
  2-Methylbut-2-enoyl-CoA <=> (S)-2-Methylbutanoyl-CoA. (S)-2-Methylbutanoyl-CoA + Acceptor <=> 2-Methylbut-2-enoyl-CoA + Reduced acceptor (R03172, EC 1.3.8.1, 1.3.8.7). Catalysed by butyryl-CoA dehydrogenase: PFAS1_25800; acyl-CoA dehydrogenase: PFAS1_01880, PFAS1_20775.
  trans-3-Hydroxy-L-proline <=> 1-Pyrroline-2-carboxylate. trans-3-Hydroxy-L-proline <=> 1-Pyrroline-2-carboxylate + H2O (R04374, EC 4.2.1.77). Catalysed by trans-L-3-hydroxyproline dehydratase: PFAS1_24865.
  3-(3-Hydroxyphenyl)propanoic acid <=> 3-(2,3-Dihydroxyphenyl)propanoate. 3-(3-Hydroxyphenyl)propanoic acid + Oxygen + NADH + H+ <=> 3-(2,3-Dihydroxyphenyl)propanoate + H2O + NAD+ (R06786, EC 1.14.13.127). Catalysed by 3-(3-hydroxy-phenyl)propionate hydroxylase: PFAS1_24645.
  Phenylpropanoate <=> cis-3-(Carboxy-ethyl)-3,5-cyclo-hexadiene-1,2-diol. Phenylpropanoate + Oxygen + NADH + H+ <=> cis-3-(Carboxy-ethyl)-3,5-cyclo-hexadiene-1,2-diol + NAD+ (R06782, EC 1.14.12.19). Catalysed by 3-phenylpropionate/trans-cinnamate dioxygenase ferredoxin component: PFAS1_22985.
  5-Hydroxykynurenamine <=> 4,6-Dihydroxyquinoline. 5-Hydroxykynurenamine + H2O + Oxygen <=> 4,6-Dihydroxyquinoline + Ammonia + Hydrogen peroxide + H2O (R04908, EC 1.4.3.4). Catalysed by monoamine oxidase: PFAS1_13255.
  Se-Methyl-L-selenocysteine <=> Methaneselenol. Se-Methyl-L-selenocysteine + H2O <=> Pyruvate + Ammonia + Methaneselenol (R09366, EC 4.4.1.1). Catalysed by cystathionine gamma-lyase: PFAS1_19660.
  L-Selenocystathionine <=> Selenohomocysteine. L-Selenocystathionine + H2O <=> Selenohomocysteine + Ammonia + Pyruvate (R04941, EC 4.4.1.13). Catalysed by cysteine-S-conjugate beta-lyase: PFAS1_26295.
  Selenohomocysteine <=> L-Selenomethionine. Selenohomocysteine + 5-Methyltetrahydropteroyltri-L-glutamate <=> L-Selenomethionine + Tetrahydropteroyltri-L-glutamate (R09365, EC 2.1.1.13, 2.1.1.14). Catalysed by 5-methyltetrahydrofolate--homocysteine methyltransferase: PFAS1_23745; 5-methyltetrahydropteroyltriglutamate--homocysteine methyltransferase: PFAS1_05660.
  L-Selenomethionine <=> Methaneselenol. L-Selenomethionine + H2O <=> Methaneselenol + Ammonia + 2-Oxobutanoate (R04770, EC 4.4.1.1). Catalysed by cystathionine gamma-lyase: PFAS1_19660.
  L-Selenomethionine <=> Selenomethionyl-tRNA(Met). ATP + L-Selenomethionine + tRNA(Met) <=> AMP + Diphosphate + Selenomethionyl-tRNA(Met) (R04773, EC 6.1.1.10). Catalysed by methionyl-tRNA synthetase: metG (PFAS1_05470).
  Guanosine 3'-phosphate <=> Guanosine. Guanosine 3'-phosphate + H2O <=> Guanosine + Orthophosphate (R02148, EC 3.1.3.6). Catalysed by 5'/3'-nucleotidase: PFAS1_17510.
  Ethanol <=> Acetaldehyde. Ethanol + 2 Ferricytochrome c <=> 2 Ferrocytochrome c + Acetaldehyde + 2 H+ (R05198, EC 1.1.2.8). Catalysed by alcohol dehydrogenase (cytochrome c): PFAS1_27375, PFAS1_27400.
  trans-3-Chloroallyl aldehyde <=> trans-3-Chloro-2-propene-1-ol. trans-3-Chloro-2-propene-1-ol + NAD+ <=> trans-3-Chloroallyl aldehyde + NADH + H+ (R05233, EC 1.1.1.1). Catalysed by S-(hydroxymethyl)glutathione dehydrogenase / alcohol dehydrogenase: PFAS1_17490; alcohol dehydrogenase: PFAS1_00945, PFAS1_18195.
  cis-3-Chloroallyl aldehyde <=> cis-3-Chloro-2-propene-1-ol. cis-3-Chloro-2-propene-1-ol + NAD+ <=> cis-3-Chloroallyl aldehyde + NADH + H+ (R05234, EC 1.1.1.1). Catalysed by S-(hydroxymethyl)glutathione dehydrogenase / alcohol dehydrogenase: PFAS1_17490; alcohol dehydrogenase: PFAS1_00945, PFAS1_18195.
  Chloroacetaldehyde <=> 2-Chloroethanol. 2-Chloroethanol + 2 Ferricytochrome c <=> Chloroacetaldehyde + 2 Ferrocytochrome c + 2 H+ (R05285, EC 1.1.2.8). Catalysed by alcohol dehydrogenase (cytochrome c): PFAS1_27375, PFAS1_27400.
  Fluorene <=> Fluoren-9-ol. Fluorene + Oxygen + NADH + H+ <=> Fluoren-9-ol + NAD+ + H2O (R05422, EC 1.14.12.12). Catalysed by naphthalene 1,2-dioxygenase ferredoxin component: PFAS1_28605; naphthalene 1,2-dioxygenase subunit alpha: PFAS1_28610; naphthalene 1,2-dioxygenase subunit beta: PFAS1_28615; naphthalene 1,2-dioxygenase ferredoxin reductase component: PFAS1_28600.
  cis-2-Chloro-4-carboxymethylenebut-2-en-1,4-olide <=> 2-Chloromaleylacetate. cis-2-Chloro-4-carboxymethylenebut-2-en-1,4-olide + H2O <=> 2-Chloromaleylacetate (R05511, EC 3.1.1.45). Catalysed by carboxymethylenebutenolidase: PFAS1_24970, PFAS1_28100.
  4-Chlorocatechol <=> 5-Chloro-2-hydroxymuconic semialdehyde. 4-Chlorocatechol + Oxygen <=> 5-Chloro-2-hydroxymuconic semialdehyde (R05406, EC 1.13.11.2). Catalysed by catechol 2,3-dioxygenase: PFAS1_28790.
  D-Galactarate <=> 5-Dehydro-4-deoxy-D-glucarate. D-Galactarate <=> 5-Dehydro-4-deoxy-D-glucarate + H2O (R05608, EC 4.2.1.42). Catalysed by galactarate dehydratase: PFAS1_07015.
  Cobalt-precorrin 3 <=> Cobalt-precorrin 4. Cobalt-precorrin 3 + S-Adenosyl-L-methionine <=> Cobalt-precorrin 4 + S-Adenosyl-L-homocysteine (R05809, EC 2.1.1.131). Catalysed by cobalt-precorrin 5A hydrolase / cobalt-factor III methyltransferase / precorrin-3B C17-methyltransferase: PFAS1_08090.
  L-Allothreonine <=> Glycine. L-Allothreonine <=> Glycine + Acetaldehyde (R06171, EC 4.1.2.48). Catalysed by threonine aldolase: PFAS1_04285, PFAS1_13615.
  Anthracene <=> Anthracene-cis-1,2-dihydrodiol. Anthracene + Oxygen + NADH + H+ <=> Anthracene-cis-1,2-dihydrodiol + NAD+ (R07704, EC 1.14.12.12). Catalysed by naphthalene 1,2-dioxygenase ferredoxin component: PFAS1_28605; naphthalene 1,2-dioxygenase subunit alpha: PFAS1_28610; naphthalene 1,2-dioxygenase subunit beta: PFAS1_28615; naphthalene 1,2-dioxygenase ferredoxin reductase component: PFAS1_28600.
  Anthracene-cis-1,2-dihydrodiol <=> 1,2-Anthracenediol. Anthracene-cis-1,2-dihydrodiol + NAD+ <=> 1,2-Anthracenediol + NADH + H+ (R07705, EC 1.3.1.29). Catalysed by cis-1,2-dihydro-1,2-dihydroxynaphthalene/dibenzothiophene dihydrodiol dehydrogenase: PFAS1_28620.
  2-Fluorobenzoate <=> 2-Fluorocyclohexadiene-cis,cis-1,2-diol-1-carboxylate. 2-Fluorobenzoate + NADH + H+ + Oxygen <=> 2-Fluorocyclohexadiene-cis,cis-1,2-diol-1-carboxylate + NAD+ (R08100, EC 1.14.12.10). Catalysed by benzoate/toluate 1,2-dioxygenase subunit alpha: PFAS1_22845; benzoate/toluate 1,2-dioxygenase subunit beta: PFAS1_22850; benzoate/toluate 1,2-dioxygenase reductase component: PFAS1_22855.
  3-Fluorobenzoate <=> 5-Fluorocyclohexadiene-cis,cis-1,2-diol-1-carboxylate. 3-Fluorobenzoate + NADH + H+ + Oxygen <=> 5-Fluorocyclohexadiene-cis,cis-1,2-diol-1-carboxylate + NAD+ (R08109, EC 1.14.12.10). Catalysed by benzoate/toluate 1,2-dioxygenase subunit alpha: PFAS1_22845; benzoate/toluate 1,2-dioxygenase subunit beta: PFAS1_22850; benzoate/toluate 1,2-dioxygenase reductase component: PFAS1_22855.
  5-Fluorocyclohexadiene-cis,cis-1,2-diol-1-carboxylate <=> 4-Fluorocatechol. 5-Fluorocyclohexadiene-cis,cis-1,2-diol-1-carboxylate + NAD+ <=> 4-Fluorocatechol + NADH + CO2 + H+ (R08112, EC 1.3.1.25). Catalysed by dihydroxycyclohexadiene carboxylate dehydrogenase: benD.
  4-Fluorocatechol <=> 3-Fluoro-cis,cis-muconate. 4-Fluorocatechol + Oxygen <=> 3-Fluoro-cis,cis-muconate (R08115, EC 1.13.11.1). Catalysed by catechol 1,2-dioxygenase: PFAS1_22835.
  3-Fluoro-cis,cis-muconate <=> 4-Fluoromuconolactone (R08116, EC 5.5.1.1). Catalysed by muconate cycloisomerase: PFAS1_22825.
  4-Fluoromuconolactone <=> 2-Maleylacetate. 4-Fluoromuconolactone + H2O <=> 2-Maleylacetate + Hydrofluoric acid (R08121, EC 3.1.1.45). Catalysed by carboxymethylenebutenolidase: PFAS1_24970, PFAS1_28100.
  4-Fluorobenzoate <=> 4-Fluorocyclohexadiene-cis,cis-1,2-diol-1-carboxylate. 4-Fluorobenzoate + NADH + H+ + Oxygen <=> 4-Fluorocyclohexadiene-cis,cis-1,2-diol-1-carboxylate + NAD+ (R08110, EC 1.14.12.10). Catalysed by benzoate/toluate 1,2-dioxygenase subunit alpha: PFAS1_22845; benzoate/toluate 1,2-dioxygenase subunit beta: PFAS1_22850; benzoate/toluate 1,2-dioxygenase reductase component: PFAS1_22855.
  4-Fluorocyclohexadiene-cis,cis-1,2-diol-1-carboxylate <=> 4-Fluorocatechol. 4-Fluorocyclohexadiene-cis,cis-1,2-diol-1-carboxylate + NAD+ <=> 4-Fluorocatechol + NADH + CO2 + H+ (R08113, EC 1.3.1.25). Catalysed by dihydroxycyclohexadiene carboxylate dehydrogenase: benD.
  Ethanol <=> Acetaldehyde. Ethanol + Ubiquinone <=> Acetaldehyde + Ubiquinol (R09479, EC 1.1.5.5). Catalysed by alcohol dehydrogenase (quinone), cytochrome c subunit: PFAS1_10580.
  1D-chiro-Inositol <=> 1-Keto-D-chiro-inositol. 1D-chiro-Inositol + NAD+ <=> 1-Keto-D-chiro-inositol + NADH + H+ (R09951, EC 1.1.1.369). Catalysed by myo-inositol 2-dehydrogenase / D-chiro-inositol 1-dehydrogenase: PFAS1_22580.
  1-Keto-D-chiro-inositol <=> 2,4,6/3,5-Pentahydroxycyclohexanone (R09952, EC 5.3.99.11). Catalysed by 2-keto-myo-inositol isomerase: PFAS1_22570.
  Linamarin <=> Acetone cyanohydrin. Linamarin + H2O <=> Acetone cyanohydrin + beta-D-Glucose (R10040, EC 3.2.1.21). Catalysed by beta-glucosidase: PFAS1_18145.
  (2-Amino-1-hydroxyethyl)phosphonate <=> Glycine. (2-Amino-1-hydroxyethyl)phosphonate + Oxygen <=> Glycine + Orthophosphate (R10722, EC 1.13.11.78). Catalysed by 2-amino-1-hydroxyethylphosphonate dioxygenase (glycine-forming): PFAS1_12830.
  L-Allothreonine <=> L-2-Amino-3-oxobutanoic acid. L-Allothreonine + NADP+ <=> L-2-Amino-3-oxobutanoic acid + NADPH + H+ (R10851, EC 1.1.1.381). Catalysed by 3-hydroxy acid dehydrogenase / malonic semialdehyde reductase: PFAS1_08355.
  (S)-2-Aminobutanoate <=> 2-Oxobutanoate. (S)-2-Aminobutanoate + 2-Oxoglutarate <=> 2-Oxobutanoate + L-Glutamate (R10991, EC 2.6.1.42). Catalysed by branched-chain amino acid aminotransferase: PFAS1_27865.
  (S)-2-Aminobutanoate <=> gamma-L-Glutamyl-L-2-aminobutyrate. ATP + L-Glutamate + (S)-2-Aminobutanoate <=> ADP + Orthophosphate + gamma-L-Glutamyl-L-2-aminobutyrate (R10993, EC 6.3.2.2). Catalysed by glutamate---cysteine ligase: PFAS1_09935.
  gamma-L-Glutamyl-L-2-aminobutyrate <=> Ophthalmate. ATP + gamma-L-Glutamyl-L-2-aminobutyrate + Glycine <=> ADP + Orthophosphate + Ophthalmate (R10994, EC 6.3.2.3). Catalysed by glutathione synthase: PFAS1_13120.
  H. pylori KDO2-lipid IVA <=> Stearoyl-KDO2-lipid IVA. Octadecanoyl-[acyl-carrier protein] + H. pylori KDO2-lipid IVA <=> Stearoyl-KDO2-lipid IVA + Acyl-carrier protein (R12193, EC 2.3.1.-). Catalysed by Kdo2-lipid IVA lauroyltransferase/acyltransferase: PFAS1_01655, PFAS1_10935.
  Acyl-[acyl-carrier protein] <=> Acyl phosphate. Acyl-[acyl-carrier protein] + Orthophosphate <=> Acyl phosphate + Acyl-carrier protein (R12240, EC 2.3.1.274). Catalysed by phosphate acyltransferase: PFAS1_03595.
  Daidzin <=> Daidzein. Daidzin + H2O <=> Daidzein + beta-D-Glucose (R13051, EC 3.2.1.21). Catalysed by beta-glucosidase: PFAS1_18145.
  2-Aminoethylphosphonate <=> Phosphonoacetaldehyde. 2-Aminoethylphosphonate + Oxygen + H2O <=> Phosphonoacetaldehyde + Ammonia + Hydrogen peroxide (R13389, EC 1.5.3.27). Catalysed by 2-(methylaminoethyl)phosphonate oxidase: PFAS1_12825.
  Acyl-[acyl-carrier protein] + Malonyl-[acyl-carrier protein] <=> 3-Oxoacyl-[acyl-carrier protein] + CO2 + Acyl-carrier protein (R02768, EC 2.3.1.179, 2.3.1.41). Catalysed by 3-oxoacyl-[acyl-carrier-protein] synthase I: PFAS1_03950, PFAS1_09045; 3-oxoacyl-[acyl-carrier-protein] synthase II: PFAS1_03575, PFAS1_09060, PFAS1_20110, PFAS1_22200.

Other genes on the map:
  PFAS1_20840: cytochrome-c oxidase, cbb3-type subunit I [K00404; EC 7.1.1.9]
  PFAS1_20860: cytochrome-c oxidase, cbb3-type subunit I [K00404; EC 7.1.1.9]
  PFAS1_25600: cytochrome-c oxidase, cbb3-type subunit I [K00404; EC 7.1.1.9]
  PFAS1_20835: cytochrome-c oxidase, cbb3-type subunit II [K00405]
  PFAS1_20855: cytochrome-c oxidase, cbb3-type subunit II [K00405]
  PFAS1_20825: cytochrome-c oxidase, cbb3-type subunit III [K00406]
  PFAS1_20845: cytochrome-c oxidase, cbb3-type subunit III [K00406]
  PFAS1_20830: cbb3-type cytochrome C oxidase subunit 3 [K00407]
  PFAS1_20850: cytochrome-c oxidase [K00407]
  PFAS1_16535: ubiquinol-cytochrome c reductase iron-sulfur subunit [K00411; EC 7.1.1.8]
  PFAS1_16540: cytochrome b [K00412]
  PFAS1_16545: cytochrome c1 [K00413]
  PFAS1_22000: cyd operon protein YbgT [K00424; EC 7.1.1.7]
  PFAS1_11180: F0F1 ATP synthase subunit A [K02108]
  PFAS1_11190: F0F1 ATP synthase subunit B [K02109]
  PFAS1_11185: F0F1 ATP synthase subunit C [K02110]
  PFAS1_11200: F0F1 ATP synthase subunit alpha [K02111; EC 7.1.2.2, 7.2.2.1]
  PFAS1_11210: F0F1 ATP synthase subunit beta [K02112; EC 7.1.2.2, 7.2.2.1]
  PFAS1_11195: F0F1 ATP synthase subunit delta [K02113]
  PFAS1_11215: F0F1 ATP synthase subunit epsilon [K02114]
  PFAS1_11205: F0F1 ATP synthase subunit gamma [K02115]
  PFAS1_10620: cytochrome c oxidase assembly protein [K02258]
  PFAS1_10615: cytochrome c oxidase subunit I [K02274; EC 7.1.1.9]
  PFAS1_18310: cytochrome c oxidase subunit I [K02274; EC 7.1.1.9]
  PFAS1_10610: cytochrome c oxidase subunit II [K02275; EC 7.1.1.9]
  PFAS1_18305: cytochrome B [K02275; EC 7.1.1.9]
  PFAS1_10625: cytochrome c oxidase subunit 3 [K02276; EC 7.1.1.9]
  PFAS1_18315: cytochrome C oxidase subunit III [K02276; EC 7.1.1.9]
  PFAS1_18320: bb3-type cytochrome oxidase subunit IV [K02276; EC 7.1.1.9]
  PFAS1_18325: cytochrome C oxidase subunit IV [K02277; EC 7.1.1.9]
  PFAS1_06270: cytochrome o ubiquinol oxidase subunit III [K02299]
  PFAS1_06265: cytochrome o ubiquinol oxidase subunit IV [K02300]
  PFAS1_28795: ferredoxin [K02639]
  PFAS1_08815: lipopolysaccharide heptosyltransferase I [K02841; EC 2.4.99.23]
  PFAS1_08820: lipopolysaccharide heptosyltransferase II [K02843; EC 2.4.99.24]
  PFAS1_08810: glucosyltransferase I RfaG [K02844; EC 2.4.1.-]
  PFAS1_08805: lipopolysaccharide core heptose(I) kinase RfaP [K02848; EC 2.7.1.235]
  PFAS1_16605: cell division protein [K03587; EC 3.4.16.4]
  PFAS1_23095: penicillin-binding protein 3A [K03587; EC 3.4.16.4]
  PFAS1_12990: monofunctional biosynthetic peptidoglycan transglycosylase [K03814; EC 2.4.99.28]
  PFAS1_15610: FAD-dependent oxidoreductase [K03885; EC 1.6.5.9]
  PFAS1_22900: FAD-dependent oxidoreductase [K03885; EC 1.6.5.9]
  PFAS1_15830: penicillin-binding protein 1B [K05365; EC 2.4.99.28, 3.4.16.4]
  PFAS1_09140: peptidase [K05366; EC 2.4.99.28, 3.4.16.4]
  PFAS1_02715: penicillin-binding protein 2 [K05515; EC 3.4.16.4]
  PFAS1_14900: penicillin-binding protein 2 [K05515; EC 3.4.16.4]
  PFAS1_14920: serine-type D-Ala-D-Ala carboxypeptidase [K07258; EC 3.4.16.4]
  PFAS1_20670: D-alanyl-D-alanine carboxypeptidase/D-alanyl-D-alanine-endopeptidase [K07259; EC 3.4.16.4, 3.4.21.-]
  PFAS1_00815: cytochrome c family protein [K08738]
  PFAS1_05330: calcium channel protein [K08738]
  PFAS1_27720: cytochrome C biogenesis protein CcsA [K08738]
  PFAS1_04800: sugar isomerase [K18479; EC 5.3.1.31]

This pathway is Metabolic pathways - Pseudomonas frederiksbergensis.
KEGG pathway pfk01100
